# Cardiolipin Biosynthesis CL(18:1(9Z)/18:2(9Z,12Z)/18:1(9Z)/18:2(9Z,11Z)) (SMP0292270)

Organism: Mus musculus
Category: Metabolite Pathway / Metabolic

## Summary
Cardiolipin (CL) is an important component of the inner mitochondrial membrane where it constitutes about 20% of the total lipid composition. It is essential for the optimal function of numerous enzymes that are involved in mitochondrial energy metabolism (Wikipedia). Cardiolipin biosynthesis occurs mainly in the mitochondria, but there also exists an alternative synthesis route for CDP-diacylglycerol that takes place in the endoplasmic reticulum. This second route may supplement this pathway. All membrane-localized enzymes are coloured dark green in the image. First, dihydroxyacetone phosphate (or glycerone phosphate) from glycolysis is used by the cytosolic enzyme glycerol-3-phosphate dehydrogenase [NAD(+)] to synthesize sn-glycerol 3-phosphate. Second, the mitochondrial outer membrane enzyme glycerol-3-phosphate acyltransferase esterifies an acyl-group to the sn-1 position of sn-glycerol 3-phosphate to form 1-acyl-sn-glycerol 3-phosphate (lysophosphatidic acid or LPA). Third, the enzyme 1-acyl-sn-glycerol-3-phosphate acyltransferase converts LPA into phosphatidic acid (PA or 1,2-diacyl-sn-glycerol 3-phosphate) by esterifying an acyl-group to the sn-2 position of the glycerol backbone. PA is then transferred to the inner mitochondrial membrane to continue cardiolipin synthesis. Fourth, magnesium-dependent phosphatidate cytidylyltransferase catalyzes the conversion of PA into CDP-diacylglycerol. Fifth, CDP-diacylglycerol--glycerol-3-phosphate 3-phosphatidyltransferase synthesizes phosphatidylglycerophosphate (PGP). Sixth, phosphatidylglycerophosphatase and protein-tyrosine phosphatase dephosphorylates PGP to form phosphatidylglycerol (PG). Last, cardiolipin synthase catalyzes the synthesis of cardiolipin by transferring a phosphatidyl group from a second CDP-diacylglycerol to PG. It requires a divalent metal cation cofactor.

## References
PMID 3027100, PMID 3755721, PMID 3015943, PMID 1721057, PMID 16682971, PMID 16141072